genome-scale metabolic model for Pseudomonas aeruginosa PAO1 (medeirosfilho1/Integration-paeruginosa): Glycerophospholipid metabolism (part 6 of 8)
Organism: Pseudomonas aeruginosa PAO1
550 reactions and 42 genes.

345. Phospholipase A1 (phosphatidylcholine) (periplasm) (rxn99055)
   H2O + 1,2-Dioctadecanoyl-sn-glycero-3-phosphocholine => H+ + ocdca + 2-Acyl-sn-glycero-3-phosphocholine octadecanoyl  (periplasm)
   Genes: (PA1615) or (PA2155) or (PA2949) or (PA4339)
   Note: PROTEIN_ASSOCIATION: PA1615 or PA2155 or PA2949 or PA4339
PROTEIN_CLASS: null
SOURCE: Curation
DGR: null
DGR_ERROR: null
KEGG: null
METACYC: null
BIGG: null
IMO1056: null
KEGG_PATHWAY: null
METACYC_PATHWAY: null
MODELSEED_PATHWAY: null
REFERENCES: null

346. Phospholipase A2 (phosphatidylcholine) (periplasm) (rxn99056)
   H2O + 1,2-Dioctadecanoyl-sn-glycero-3-phosphocholine => H+ + ocdca + 1-Acyl-sn-glycero-3-phosphocholine octadecanoyl  (periplasm)
   Genes: (PA1615) or (PA2155) or (PA2949) or (PA4339)
   Note: PROTEIN_ASSOCIATION: PA1615 or PA2155 or PA2949 or PA4339
PROTEIN_CLASS: null
SOURCE: Curation
DGR: null
DGR_ERROR: null
KEGG: null
METACYC: null
BIGG: null
IMO1056: null
KEGG_PATHWAY: null
METACYC_PATHWAY: null
MODELSEED_PATHWAY: null
REFERENCES: null

347. Lysophospholipase L1 (2-acylglycerophosphocholine, n-C180) (periplasm) (rxn99057)
   H2O + 1-Acyl-sn-glycero-3-phosphocholine octadecanoyl => H+ + Glycerophosphocholine + ocdca  (periplasm)
   Genes: tesA [PA2856]
   Note: PROTEIN_ASSOCIATION: TesA
PROTEIN_CLASS: 3.1.1.5
SOURCE: Curation
DGR: null
DGR_ERROR: null
KEGG: null
METACYC: null
BIGG: null
IMO1056: null
KEGG_PATHWAY: null
METACYC_PATHWAY: null
MODELSEED_PATHWAY: null
REFERENCES: null

348. Sn-Glycero-3-phosphocholine glycerophosphohydrolase (periplasm) (rxn99011)
   H2O + Glycerophosphocholine => Glycerol-3-phosphate + Choline  (periplasm)
   Genes: (glpQ [PA0347]) or (PA2352)
   Note: PROTEIN_ASSOCIATION: GlpQ or PA2352
PROTEIN_CLASS: 3.1.4.46
SOURCE: Curation
DGR: null
DGR_ERROR: null
KEGG: R01030
METACYC: null
BIGG: null
IMO1056: null
KEGG_PATHWAY: null
METACYC_PATHWAY: null
MODELSEED_PATHWAY: null
REFERENCES: null

349. Phospholipase A1 (phosphatidylethanolamine) (periplasm) (rxn99068)
   H2O + phosphatidylethanolamine didodecanoyl => H+ + ddca + 2-Acyl-sn-glycero-3-phosphoethanolamine dodecanoyl  (periplasm)
   Genes: (PA1615) or (PA2155) or (PA2949) or (PA4339)
   Note: PROTEIN_ASSOCIATION: PA1615 or PA2155 or PA2949 or PA4339
PROTEIN_CLASS: null
SOURCE: Curation
DGR: null
DGR_ERROR: null
KEGG: null
METACYC: null
BIGG: null
IMO1056: null
KEGG_PATHWAY: null
METACYC_PATHWAY: null
MODELSEED_PATHWAY: null
REFERENCES: null

350. Phospholipase A2 (phosphatidylethanolamine) (periplasm) (rxn99069)
   H2O + phosphatidylethanolamine didodecanoyl => H+ + ddca + 1-Acyl-sn-glycero-3-phosphoethanolamine dodecanoyl  (periplasm)
   Genes: (PA1615) or (PA2155) or (PA2949) or (PA4339)
   Note: PROTEIN_ASSOCIATION: PA1615 or PA2155 or PA2949 or PA4339
PROTEIN_CLASS: null
SOURCE: Curation
DGR: null
DGR_ERROR: null
KEGG: null
METACYC: null
BIGG: null
IMO1056: null
KEGG_PATHWAY: null
METACYC_PATHWAY: null
MODELSEED_PATHWAY: null
REFERENCES: null

351. Lysophospholipase L1 (2-acylglycerophosphoethanolamine, n-C120) (periplasm) (rxn99060)
   H2O + 1-Acyl-sn-glycero-3-phosphoethanolamine dodecanoyl => H+ + Glycerophosphoethanolamine + ddca  (periplasm)
   Genes: tesA [PA2856]
   Note: PROTEIN_ASSOCIATION: TesA
PROTEIN_CLASS: 3.1.1.5
SOURCE: Curation
DGR: null
DGR_ERROR: null
KEGG: null
METACYC: null
BIGG: null
IMO1056: null
KEGG_PATHWAY: null
METACYC_PATHWAY: null
MODELSEED_PATHWAY: null
REFERENCES: null

352. Cardiolipin hydrolase (periplasm, n-C12:0) (periplasm) (rxn99077)
   H2O + cardiolipin tetradodecanoyl => H+ + 1,2-didodecanoyl-sn-glycerol 3-phosphate + Phosphatidylglycerol didodecanoyl  (periplasm)
   Genes: PA3727
   Note: PROTEIN_ASSOCIATION: PA3727
PROTEIN_CLASS: 3.1.3.4
SOURCE: Curation
DGR: null
DGR_ERROR: null
KEGG: null
METACYC: null
BIGG: null
IMO1056: null
KEGG_PATHWAY: null
METACYC_PATHWAY: null
MODELSEED_PATHWAY: null
REFERENCES: null

353. Phospholipase A1 (1,2-didodecanoyl-sn-glycerol 3-phosphate) (periplasm) (rxn99066)
   H2O + 1,2-didodecanoyl-sn-glycerol 3-phosphate => H+ + ddca + 2-dodecanoyl-sn-glycerol 3-phosphate  (periplasm)
   Genes: (PA1615) or (PA2155) or (PA2949) or (PA4339)
   Note: PROTEIN_ASSOCIATION: PA1615 or PA2155 or PA2949 or PA4339
PROTEIN_CLASS: null
SOURCE: Curation
DGR: null
DGR_ERROR: null
KEGG: null
METACYC: null
BIGG: null
IMO1056: null
KEGG_PATHWAY: null
METACYC_PATHWAY: null
MODELSEED_PATHWAY: null
REFERENCES: null

354. Phospholipase A2 (1,2-didodecanoyl-sn-glycerol 3-phosphate) (periplasm) (rxn99067)
   H2O + 1,2-didodecanoyl-sn-glycerol 3-phosphate => H+ + ddca + 1-dodecanoyl-sn-glycerol 3-phosphate  (periplasm)
   Genes: (PA1615) or (PA2155) or (PA2949) or (PA4339)
   Note: PROTEIN_ASSOCIATION: PA1615 or PA2155 or PA2949 or PA4339
PROTEIN_CLASS: null
SOURCE: Curation
DGR: null
DGR_ERROR: null
KEGG: null
METACYC: null
BIGG: null
IMO1056: null
KEGG_PATHWAY: null
METACYC_PATHWAY: null
MODELSEED_PATHWAY: null
REFERENCES: null

355. Lysophospholipase L1 (2-acylglycerophosphotidate, n-C120) (periplasm) (rxn99059)
   H2O + 1-dodecanoyl-sn-glycerol 3-phosphate => H+ + Glycerol-3-phosphate + ddca  (periplasm)
   Genes: tesA [PA2856]
   Note: PROTEIN_ASSOCIATION: TesA
PROTEIN_CLASS: 3.1.1.5
SOURCE: Curation
DGR: null
DGR_ERROR: null
KEGG: null
METACYC: null
BIGG: null
IMO1056: null
KEGG_PATHWAY: null
METACYC_PATHWAY: null
MODELSEED_PATHWAY: null
REFERENCES: null

356. Phosphatidate phosphatase (n-C12:0) (periplasm) (rxn99076)
   H2O + 1,2-didodecanoyl-sn-glycerol 3-phosphate => Phosphate + H+ + 1,2-Diacyl-sn-glycerol didodecanoyl  (periplasm)
   Genes: PA0190
   Note: PROTEIN_ASSOCIATION: PA0190
PROTEIN_CLASS: 3.1.3.4
SOURCE: Curation
DGR: null
DGR_ERROR: null
KEGG: null
METACYC: null
BIGG: null
IMO1056: null
KEGG_PATHWAY: null
METACYC_PATHWAY: null
MODELSEED_PATHWAY: null
REFERENCES: null

357. Phosphatidylglycerol phosphate phosphatase (n-C12:0) (periplasm) (rxn99078)
   H2O + Phosphatidylglycerophosphate didodecanoyl => Phosphate + H+ + Phosphatidylglycerol didodecanoyl  (periplasm)
   Genes: pgpA [PA4050]
   Note: PROTEIN_ASSOCIATION: PgpA
PROTEIN_CLASS: 3.1.3.27
SOURCE: Curation
DGR: null
DGR_ERROR: null
KEGG: null
METACYC: null
BIGG: null
IMO1056: null
KEGG_PATHWAY: null
METACYC_PATHWAY: null
MODELSEED_PATHWAY: null
REFERENCES: null

358. Lysophospholipase L2 (2-acylglycerophosphocholine, n-C120) (rxn99083)
   H2O + 2-Acyl-sn-glycero-3-phosphocholine dodecanoyl => H+ + Glycerophosphocholine + ddca  (cytosol)
   Genes: (PA0308) or (PA3301)
   Note: PROTEIN_ASSOCIATION: PA0308 or PA3301
PROTEIN_CLASS: 3.1.1.5
SOURCE: Curation
DGR: null
DGR_ERROR: null
KEGG: null
METACYC: null
BIGG: null
IMO1056: null
KEGG_PATHWAY: null
METACYC_PATHWAY: null
MODELSEED_PATHWAY: null
REFERENCES: null

359. Phospholipase A1 (phosphatidylcholine) (periplasm) (rxn99085)
   H2O + 1,2-Didodecanoyl-sn-glycero-3-phosphocholine => H+ + ddca + 2-Acyl-sn-glycero-3-phosphocholine dodecanoyl  (periplasm)
   Genes: (PA1615) or (PA2155) or (PA2949) or (PA4339)
   Note: PROTEIN_ASSOCIATION: PA1615 or PA2155 or PA2949 or PA4339
PROTEIN_CLASS: null
SOURCE: Curation
DGR: null
DGR_ERROR: null
KEGG: null
METACYC: null
BIGG: null
IMO1056: null
KEGG_PATHWAY: null
METACYC_PATHWAY: null
MODELSEED_PATHWAY: null
REFERENCES: null

360. Phospholipase A2 (phosphatidylcholine) (periplasm) (rxn99086)
   H2O + 1,2-Didodecanoyl-sn-glycero-3-phosphocholine => H+ + ddca + 1-Acyl-sn-glycero-3-phosphocholine dodecanoyl  (periplasm)
   Genes: (PA1615) or (PA2155) or (PA2949) or (PA4339)
   Note: PROTEIN_ASSOCIATION: PA1615 or PA2155 or PA2949 or PA4339
PROTEIN_CLASS: null
SOURCE: Curation
DGR: null
DGR_ERROR: null
KEGG: null
METACYC: null
BIGG: null
IMO1056: null
KEGG_PATHWAY: null
METACYC_PATHWAY: null
MODELSEED_PATHWAY: null
REFERENCES: null

361. Lysophospholipase L1 (2-acylglycerophosphocholine, n-C120) (periplasm) (rxn99087)
   H2O + 1-Acyl-sn-glycero-3-phosphocholine dodecanoyl => H+ + Glycerophosphocholine + ddca  (periplasm)
   Genes: tesA [PA2856]
   Note: PROTEIN_ASSOCIATION: TesA
PROTEIN_CLASS: 3.1.1.5
SOURCE: Curation
DGR: null
DGR_ERROR: null
KEGG: null
METACYC: null
BIGG: null
IMO1056: null
KEGG_PATHWAY: null
METACYC_PATHWAY: null
MODELSEED_PATHWAY: null
REFERENCES: null

362. Phospholipase A1 (phosphatidylethanolamine) (periplasm) (rxn99098)
   H2O + phosphatidylethanolamine ditetradecanoyl => H+ + Myristic acid + 2-Acyl-sn-glycero-3-phosphoethanolamine tetradecanoyl  (periplasm)
   Genes: (PA1615) or (PA2155) or (PA2949) or (PA4339)
   Note: PROTEIN_ASSOCIATION: PA1615 or PA2155 or PA2949 or PA4339
PROTEIN_CLASS: null
SOURCE: Curation
DGR: null
DGR_ERROR: null
KEGG: null
METACYC: null
BIGG: null
IMO1056: null
KEGG_PATHWAY: null
METACYC_PATHWAY: null
MODELSEED_PATHWAY: null
REFERENCES: null

363. Phospholipase A2 (phosphatidylethanolamine) (periplasm) (rxn99099)
   H2O + phosphatidylethanolamine ditetradecanoyl => H+ + Myristic acid + 1-Acyl-sn-glycero-3-phosphoethanolamine tetradecanoyl  (periplasm)
   Genes: (PA1615) or (PA2155) or (PA2949) or (PA4339)
   Note: PROTEIN_ASSOCIATION: PA1615 or PA2155 or PA2949 or PA4339
PROTEIN_CLASS: null
SOURCE: Curation
DGR: null
DGR_ERROR: null
KEGG: null
METACYC: null
BIGG: null
IMO1056: null
KEGG_PATHWAY: null
METACYC_PATHWAY: null
MODELSEED_PATHWAY: null
REFERENCES: null

364. Lysophospholipase L1 (2-acylglycerophosphoethanolamine, n-C140) (periplasm) (rxn99090)
   H2O + 1-Acyl-sn-glycero-3-phosphoethanolamine tetradecanoyl => H+ + Glycerophosphoethanolamine + Myristic acid  (periplasm)
   Genes: tesA [PA2856]
   Note: PROTEIN_ASSOCIATION: TesA
PROTEIN_CLASS: 3.1.1.5
SOURCE: Curation
DGR: null
DGR_ERROR: null
KEGG: null
METACYC: null
BIGG: null
IMO1056: null
KEGG_PATHWAY: null
METACYC_PATHWAY: null
MODELSEED_PATHWAY: null
REFERENCES: null

365. Cardiolipin hydrolase (periplasm, n-C14:0) (periplasm) (rxn99107)
   H2O + cardiolipin tetratetradecanoyl => H+ + 1,2-ditetradecanoyl-sn-glycerol 3-phosphate + Phosphatidylglycerol ditetradecanoyl  (periplasm)
   Genes: PA3727
   Note: PROTEIN_ASSOCIATION: PA3727
PROTEIN_CLASS: 3.1.3.4
SOURCE: Curation
DGR: null
DGR_ERROR: null
KEGG: null
METACYC: null
BIGG: null
IMO1056: null
KEGG_PATHWAY: null
METACYC_PATHWAY: null
MODELSEED_PATHWAY: null
REFERENCES: null

366. Phospholipase A1 (1,2-ditetradecanoyl-sn-glycerol 3-phosphate) (periplasm) (rxn99096)
   H2O + 1,2-ditetradecanoyl-sn-glycerol 3-phosphate => H+ + Myristic acid + 2-tetradecanoyl-sn-glycerol 3-phosphate  (periplasm)
   Genes: (PA1615) or (PA2155) or (PA2949) or (PA4339)
   Note: PROTEIN_ASSOCIATION: PA1615 or PA2155 or PA2949 or PA4339
PROTEIN_CLASS: null
SOURCE: Curation
DGR: null
DGR_ERROR: null
KEGG: null
METACYC: null
BIGG: null
IMO1056: null
KEGG_PATHWAY: null
METACYC_PATHWAY: null
MODELSEED_PATHWAY: null
REFERENCES: null

367. Phospholipase A2 (1,2-ditetradecanoyl-sn-glycerol 3-phosphate) (periplasm) (rxn99097)
   H2O + 1,2-ditetradecanoyl-sn-glycerol 3-phosphate => H+ + Myristic acid + 1-tetradecanoyl-sn-glycerol 3-phosphate  (periplasm)
   Genes: (PA1615) or (PA2155) or (PA2949) or (PA4339)
   Note: PROTEIN_ASSOCIATION: PA1615 or PA2155 or PA2949 or PA4339
PROTEIN_CLASS: null
SOURCE: Curation
DGR: null
DGR_ERROR: null
KEGG: null
METACYC: null
BIGG: null
IMO1056: null
KEGG_PATHWAY: null
METACYC_PATHWAY: null
MODELSEED_PATHWAY: null
REFERENCES: null

368. Lysophospholipase L1 (2-acylglycerophosphotidate, n-C140) (periplasm) (rxn99089)
   H2O + 1-tetradecanoyl-sn-glycerol 3-phosphate => H+ + Glycerol-3-phosphate + Myristic acid  (periplasm)
   Genes: tesA [PA2856]
   Note: PROTEIN_ASSOCIATION: TesA
PROTEIN_CLASS: 3.1.1.5
SOURCE: Curation
DGR: null
DGR_ERROR: null
KEGG: null
METACYC: null
BIGG: null
IMO1056: null
KEGG_PATHWAY: null
METACYC_PATHWAY: null
MODELSEED_PATHWAY: null
REFERENCES: null

369. Phosphatidate phosphatase (periplasm, n-C14:0) (rxn99106)
   H2O + 1,2-ditetradecanoyl-sn-glycerol 3-phosphate => Phosphate + H+ + 1,2-Diacyl-sn-glycerol ditetradecanoyl  (periplasm)
   Genes: PA0190
   Note: PROTEIN_ASSOCIATION: PA0190
PROTEIN_CLASS: 3.1.3.4
SOURCE: Curation
DGR: null
DGR_ERROR: null
KEGG: null
METACYC: null
BIGG: null
IMO1056: null
KEGG_PATHWAY: null
METACYC_PATHWAY: null
MODELSEED_PATHWAY: null
REFERENCES: null

370. Phosphatidylglycerol phosphate phosphatase (n-C14:0) (periplasm) (rxn99108)
   H2O + Phosphatidylglycerophosphate ditetradecanoyl => Phosphate + H+ + Phosphatidylglycerol ditetradecanoyl  (periplasm)
   Genes: pgpA [PA4050]
   Note: PROTEIN_ASSOCIATION: PgpA
PROTEIN_CLASS: 3.1.3.27
SOURCE: Curation
DGR: null
DGR_ERROR: null
KEGG: null
METACYC: null
BIGG: null
IMO1056: null
KEGG_PATHWAY: null
METACYC_PATHWAY: null
MODELSEED_PATHWAY: null
REFERENCES: null

371. Lysophospholipase L2 (2-acylglycerophosphocholine, n-C140) (rxn99113)
   H2O + 2-Acyl-sn-glycero-3-phosphocholine tetradecanoyl => H+ + Glycerophosphocholine + Myristic acid  (cytosol)
   Genes: (PA0308) or (PA3301)
   Note: PROTEIN_ASSOCIATION: PA0308 or PA3301
PROTEIN_CLASS: 3.1.1.5
SOURCE: Curation
DGR: null
DGR_ERROR: null
KEGG: null
METACYC: null
BIGG: null
IMO1056: null
KEGG_PATHWAY: null
METACYC_PATHWAY: null
MODELSEED_PATHWAY: null
REFERENCES: null

372. Phospholipase A1 (phosphatidylcholine) (periplasm) (rxn99115)
   H2O + 1,2-Ditetradecanoyl-sn-glycero-3-phosphocholine => H+ + Myristic acid + 2-Acyl-sn-glycero-3-phosphocholine tetradecanoyl  (periplasm)
   Genes: (PA1615) or (PA2155) or (PA2949) or (PA4339)
   Note: PROTEIN_ASSOCIATION: PA1615 or PA2155 or PA2949 or PA4339
PROTEIN_CLASS: null
SOURCE: Curation
DGR: null
DGR_ERROR: null
KEGG: null
METACYC: null
BIGG: null
IMO1056: null
KEGG_PATHWAY: null
METACYC_PATHWAY: null
MODELSEED_PATHWAY: null
REFERENCES: null

373. Phospholipase A2 (phosphatidylcholine) (periplasm) (rxn99116)
   H2O + 1,2-Ditetradecanoyl-sn-glycero-3-phosphocholine => H+ + Myristic acid + 1-Acyl-sn-glycero-3-phosphocholine tetradecanoyl  (periplasm)
   Genes: (PA1615) or (PA2155) or (PA2949) or (PA4339)
   Note: PROTEIN_ASSOCIATION: PA1615 or PA2155 or PA2949 or PA4339
PROTEIN_CLASS: null
SOURCE: Curation
DGR: null
DGR_ERROR: null
KEGG: null
METACYC: null
BIGG: null
IMO1056: null
KEGG_PATHWAY: null
METACYC_PATHWAY: null
MODELSEED_PATHWAY: null
REFERENCES: null

374. Lysophospholipase L1 (2-acylglycerophosphocholine, n-C140) (periplasm) (rxn99117)
   H2O + 1-Acyl-sn-glycero-3-phosphocholine tetradecanoyl => H+ + Glycerophosphocholine + Myristic acid  (periplasm)
   Genes: tesA [PA2856]
   Note: PROTEIN_ASSOCIATION: TesA
PROTEIN_CLASS: 3.1.1.5
SOURCE: Curation
DGR: null
DGR_ERROR: null
KEGG: null
METACYC: null
BIGG: null
IMO1056: null
KEGG_PATHWAY: null
METACYC_PATHWAY: null
MODELSEED_PATHWAY: null
REFERENCES: null

375. Phospholipase A1 (phosphatidylethanolamine) (periplasm) (rxn99128)
   H2O + phosphatidylethanolamine dihexadecanoyl => H+ + Palmitate + 2-Acyl-sn-glycero-3-phosphoethanolamine (n-C16:0)  (periplasm)
   Genes: (PA1615) or (PA2155) or (PA2949) or (PA4339)
   Note: PROTEIN_ASSOCIATION: PA1615 or PA2155 or PA2949 or PA4339
PROTEIN_CLASS: null
SOURCE: Curation
DGR: null
DGR_ERROR: null
KEGG: null
METACYC: null
BIGG: null
IMO1056: null
KEGG_PATHWAY: null
METACYC_PATHWAY: null
MODELSEED_PATHWAY: null
REFERENCES: null

376. Phospholipase A2 (phosphatidylethanolamine) (periplasm) (rxn99129)
   H2O + phosphatidylethanolamine dihexadecanoyl => H+ + Palmitate + 1-Acyl-sn-glycero-3-phosphoethanolamine hexadecanoyl  (periplasm)
   Genes: (PA1615) or (PA2155) or (PA2949) or (PA4339)
   Note: PROTEIN_ASSOCIATION: PA1615 or PA2155 or PA2949 or PA4339
PROTEIN_CLASS: null
SOURCE: Curation
DGR: null
DGR_ERROR: null
KEGG: null
METACYC: null
BIGG: null
IMO1056: null
KEGG_PATHWAY: null
METACYC_PATHWAY: null
MODELSEED_PATHWAY: null
REFERENCES: null

377. Lysophospholipase L1 (2-acylglycerophosphoethanolamine, n-C160) (periplasm) (rxn99120)
   H2O + 1-Acyl-sn-glycero-3-phosphoethanolamine hexadecanoyl => H+ + Palmitate + Glycerophosphoethanolamine  (periplasm)
   Genes: tesA [PA2856]
   Note: PROTEIN_ASSOCIATION: TesA
PROTEIN_CLASS: 3.1.1.5
SOURCE: Curation
DGR: null
DGR_ERROR: null
KEGG: null
METACYC: null
BIGG: null
IMO1056: null
KEGG_PATHWAY: null
METACYC_PATHWAY: null
MODELSEED_PATHWAY: null
REFERENCES: null

378. Cardiolipin hydrolase (periplasm, n-C16:0) (periplasm) (rxn99137)
   H2O + cardiolipin tetrahexadecanoyl => H+ + 1,2-dihexadecanoyl-sn-glycerol 3-phosphate + Phosphatidylglycerol dihexadecanoyl  (periplasm)
   Genes: PA3727
   Note: PROTEIN_ASSOCIATION: PA3727
PROTEIN_CLASS: 3.1.3.4
SOURCE: Curation
DGR: null
DGR_ERROR: null
KEGG: null
METACYC: null
BIGG: null
IMO1056: null
KEGG_PATHWAY: null
METACYC_PATHWAY: null
MODELSEED_PATHWAY: null
REFERENCES: null

379. Phospholipase A1 (1,2-dihexadecanoyl-sn-glycerol 3-phosphate) (periplasm) (rxn99126)
   H2O + 1,2-dihexadecanoyl-sn-glycerol 3-phosphate => H+ + Palmitate + 2-hexadecanoyl-sn-glycerol 3-phosphate  (periplasm)
   Genes: (PA1615) or (PA2155) or (PA2949) or (PA4339)
   Note: PROTEIN_ASSOCIATION: PA1615 or PA2155 or PA2949 or PA4339
PROTEIN_CLASS: null
SOURCE: Curation
DGR: null
DGR_ERROR: null
KEGG: null
METACYC: null
BIGG: null
IMO1056: null
KEGG_PATHWAY: null
METACYC_PATHWAY: null
MODELSEED_PATHWAY: null
REFERENCES: null

380. Phospholipase A2 (1,2-dihexadecanoyl-sn-glycerol 3-phosphate) (periplasm) (rxn99127)
   H2O + 1,2-dihexadecanoyl-sn-glycerol 3-phosphate => H+ + Palmitate + 1-hexadecanoyl-sn-glycerol 3-phosphate  (periplasm)
   Genes: (PA1615) or (PA2155) or (PA2949) or (PA4339)
   Note: PROTEIN_ASSOCIATION: PA1615 or PA2155 or PA2949 or PA4339
PROTEIN_CLASS: null
SOURCE: Curation
DGR: null
DGR_ERROR: null
KEGG: null
METACYC: null
BIGG: null
IMO1056: null
KEGG_PATHWAY: null
METACYC_PATHWAY: null
MODELSEED_PATHWAY: null
REFERENCES: null

381. Lysophospholipase L1 (2-acylglycerophosphotidate, n-C160) (periplasm) (rxn99119)
   H2O + 1-hexadecanoyl-sn-glycerol 3-phosphate => H+ + Glycerol-3-phosphate + Palmitate  (periplasm)
   Genes: tesA [PA2856]
   Note: PROTEIN_ASSOCIATION: TesA
PROTEIN_CLASS: 3.1.1.5
SOURCE: Curation
DGR: null
DGR_ERROR: null
KEGG: null
METACYC: null
BIGG: null
IMO1056: null
KEGG_PATHWAY: null
METACYC_PATHWAY: null
MODELSEED_PATHWAY: null
REFERENCES: null

382. Phosphatidate phosphatase (periplasm, n-C16:0) (rxn99136)
   H2O + 1,2-dihexadecanoyl-sn-glycerol 3-phosphate => Phosphate + H+ + 1,2-Diacyl-sn-glycerol dihexadecanoyl  (periplasm)
   Genes: PA0190
   Note: PROTEIN_ASSOCIATION: PA0190
PROTEIN_CLASS: 3.1.3.4
SOURCE: Curation
DGR: null
DGR_ERROR: null
KEGG: null
METACYC: null
BIGG: null
IMO1056: null
KEGG_PATHWAY: null
METACYC_PATHWAY: null
MODELSEED_PATHWAY: null
REFERENCES: null

383. Phosphatidylglycerol phosphate phosphatase (n-C16:0) (periplasm) (rxn99138)
   H2O + Phosphatidylglycerophosphate dihexadecanoyl => Phosphate + H+ + Phosphatidylglycerol dihexadecanoyl  (periplasm)
   Genes: pgpA [PA4050]
   Note: PROTEIN_ASSOCIATION: PgpA
PROTEIN_CLASS: 3.1.3.27
SOURCE: Curation
DGR: null
DGR_ERROR: null
KEGG: null
METACYC: null
BIGG: null
IMO1056: null
KEGG_PATHWAY: null
METACYC_PATHWAY: null
MODELSEED_PATHWAY: null
REFERENCES: null

384. Lysophospholipase L2 (2-acylglycerophosphocholine, n-C160) (rxn99143)
   H2O + 2-Acyl-sn-glycero-3-phosphocholine hexadecanoyl => H+ + Palmitate + Glycerophosphocholine  (cytosol)
   Genes: (PA0308) or (PA3301)
   Note: PROTEIN_ASSOCIATION: PA0308 or PA3301
PROTEIN_CLASS: 3.1.1.5
SOURCE: Curation
DGR: null
DGR_ERROR: null
KEGG: null
METACYC: null
BIGG: null
IMO1056: null
KEGG_PATHWAY: null
METACYC_PATHWAY: null
MODELSEED_PATHWAY: null
REFERENCES: null

385. Phospholipase A1 (phosphatidylcholine) (periplasm) (rxn99145)
   H2O + 1,2-Dihexadecanoyl-sn-glycero-3-phosphocholine => H+ + Palmitate + 2-Acyl-sn-glycero-3-phosphocholine hexadecanoyl  (periplasm)
   Genes: (PA1615) or (PA2155) or (PA2949) or (PA4339)
   Note: PROTEIN_ASSOCIATION: PA1615 or PA2155 or PA2949 or PA4339
PROTEIN_CLASS: null
SOURCE: Curation
DGR: null
DGR_ERROR: null
KEGG: null
METACYC: null
BIGG: null
IMO1056: null
KEGG_PATHWAY: null
METACYC_PATHWAY: null
MODELSEED_PATHWAY: null
REFERENCES: null

386. Phospholipase A2 (phosphatidylcholine) (periplasm) (rxn99146)
   H2O + 1,2-Dihexadecanoyl-sn-glycero-3-phosphocholine => H+ + Palmitate + 1-Acyl-sn-glycero-3-phosphocholine hexadecanoyl  (periplasm)
   Genes: (PA1615) or (PA2155) or (PA2949) or (PA4339)
   Note: PROTEIN_ASSOCIATION: PA1615 or PA2155 or PA2949 or PA4339
PROTEIN_CLASS: null
SOURCE: Curation
DGR: null
DGR_ERROR: null
KEGG: null
METACYC: null
BIGG: null
IMO1056: null
KEGG_PATHWAY: null
METACYC_PATHWAY: null
MODELSEED_PATHWAY: null
REFERENCES: null

387. Lysophospholipase L1 (2-acylglycerophosphocholine, n-C160) (periplasm) (rxn99147)
   H2O + 1-Acyl-sn-glycero-3-phosphocholine hexadecanoyl => H+ + Palmitate + Glycerophosphocholine  (periplasm)
   Genes: tesA [PA2856]
   Note: PROTEIN_ASSOCIATION: TesA
PROTEIN_CLASS: 3.1.1.5
SOURCE: Curation
DGR: null
DGR_ERROR: null
KEGG: null
METACYC: null
BIGG: null
IMO1056: null
KEGG_PATHWAY: null
METACYC_PATHWAY: null
MODELSEED_PATHWAY: null
REFERENCES: null

388. Phospholipase A1 (phosphatidylethanolamine) (periplasm) (rxn99158)
   H2O + phosphatidylethanolamine ditetradec-7-enoyl => H+ + tetradecenoate + 2-Acyl-sn-glycero-3-phosphoethanolamine tetradec-7-enoyl  (periplasm)
   Genes: (PA1615) or (PA2155) or (PA2949) or (PA4339)
   Note: PROTEIN_ASSOCIATION: PA1615 or PA2155 or PA2949 or PA4339
PROTEIN_CLASS: null
SOURCE: Curation
DGR: null
DGR_ERROR: null
KEGG: null
METACYC: null
BIGG: null
IMO1056: null
KEGG_PATHWAY: null
METACYC_PATHWAY: null
MODELSEED_PATHWAY: null
REFERENCES: null

389. Phospholipase A2 (phosphatidylethanolamine) (periplasm) (rxn99159)
   H2O + phosphatidylethanolamine ditetradec-7-enoyl => H+ + tetradecenoate + 1-Acyl-sn-glycero-3-phosphoethanolamine tetradec-7-enoyl  (periplasm)
   Genes: (PA1615) or (PA2155) or (PA2949) or (PA4339)
   Note: PROTEIN_ASSOCIATION: PA1615 or PA2155 or PA2949 or PA4339
PROTEIN_CLASS: null
SOURCE: Curation
DGR: null
DGR_ERROR: null
KEGG: null
METACYC: null
BIGG: null
IMO1056: null
KEGG_PATHWAY: null
METACYC_PATHWAY: null
MODELSEED_PATHWAY: null
REFERENCES: null

390. Lysophospholipase L1 (2-acylglycerophosphoethanolamine, n-C141) (periplasm) (rxn99150)
   H2O + 1-Acyl-sn-glycero-3-phosphoethanolamine tetradec-7-enoyl => H+ + Glycerophosphoethanolamine + tetradecenoate  (periplasm)
   Genes: tesA [PA2856]
   Note: PROTEIN_ASSOCIATION: TesA
PROTEIN_CLASS: 3.1.1.5
SOURCE: Curation
DGR: null
DGR_ERROR: null
KEGG: null
METACYC: null
BIGG: null
IMO1056: null
KEGG_PATHWAY: null
METACYC_PATHWAY: null
MODELSEED_PATHWAY: null
REFERENCES: null

391. Cardiolipin hydrolase (periplasm, n-C14:1) (periplasm) (rxn99167)
   H2O + cardiolipin tetratetradec-7-enoyl => H+ + 1,2-ditetradec-7-enoyl-sn-glycerol 3-phosphate + Phosphatidylglycerol ditetradec-7-enoyl  (periplasm)
   Genes: PA3727
   Note: PROTEIN_ASSOCIATION: PA3727
PROTEIN_CLASS: 3.1.3.4
SOURCE: Curation
DGR: null
DGR_ERROR: null
KEGG: null
METACYC: null
BIGG: null
IMO1056: null
KEGG_PATHWAY: null
METACYC_PATHWAY: null
MODELSEED_PATHWAY: null
REFERENCES: null

392. Phospholipase A1 (1,2-ditetradec-7-enoylanoyl-sn-glycerol 3-phosphate) (periplasm) (rxn99156)
   H2O + 1,2-ditetradec-7-enoyl-sn-glycerol 3-phosphate => H+ + tetradecenoate + 2-tetradec-7-enoyl-sn-glycerol 3-phosphate  (periplasm)
   Genes: (PA1615) or (PA2155) or (PA2949) or (PA4339)
   Note: PROTEIN_ASSOCIATION: PA1615 or PA2155 or PA2949 or PA4339
PROTEIN_CLASS: null
SOURCE: Curation
DGR: null
DGR_ERROR: null
KEGG: null
METACYC: null
BIGG: null
IMO1056: null
KEGG_PATHWAY: null
METACYC_PATHWAY: null
MODELSEED_PATHWAY: null
REFERENCES: null

393. Phospholipase A2 (1,2-ditetradec-7-enoylanoyl-sn-glycerol 3-phosphate) (periplasm) (rxn99157)
   H2O + 1,2-ditetradec-7-enoyl-sn-glycerol 3-phosphate => H+ + tetradecenoate + 1-tetradec-7-enoyl-sn-glycerol 3-phosphate  (periplasm)
   Genes: (PA1615) or (PA2155) or (PA2949) or (PA4339)
   Note: PROTEIN_ASSOCIATION: PA1615 or PA2155 or PA2949 or PA4339
PROTEIN_CLASS: null
SOURCE: Curation
DGR: null
DGR_ERROR: null
KEGG: null
METACYC: null
BIGG: null
IMO1056: null
KEGG_PATHWAY: null
METACYC_PATHWAY: null
MODELSEED_PATHWAY: null
REFERENCES: null

394. Lysophospholipase L1 (2-acylglycerophosphotidate, n-C141) (periplasm) (rxn99149)
   H2O + 1-tetradec-7-enoyl-sn-glycerol 3-phosphate => H+ + Glycerol-3-phosphate + tetradecenoate  (periplasm)
   Genes: tesA [PA2856]
   Note: PROTEIN_ASSOCIATION: TesA
PROTEIN_CLASS: 3.1.1.5
SOURCE: Curation
DGR: null
DGR_ERROR: null
KEGG: null
METACYC: null
BIGG: null
IMO1056: null
KEGG_PATHWAY: null
METACYC_PATHWAY: null
MODELSEED_PATHWAY: null
REFERENCES: null

395. Phosphatidate phosphatase (periplasm, n-C14:1) (rxn99166)
   H2O + 1,2-ditetradec-7-enoyl-sn-glycerol 3-phosphate => Phosphate + H+ + 1,2-Diacyl-sn-glycerol ditetradec-7-enoyl  (periplasm)
   Genes: PA0190
   Note: PROTEIN_ASSOCIATION: PA0190
PROTEIN_CLASS: 3.1.3.4
SOURCE: Curation
DGR: null
DGR_ERROR: null
KEGG: null
METACYC: null
BIGG: null
IMO1056: null
KEGG_PATHWAY: null
METACYC_PATHWAY: null
MODELSEED_PATHWAY: null
REFERENCES: null

396. Phosphatidylglycerol phosphate phosphatase (n-C14:1) (periplasm) (rxn99168)
   H2O + Phosphatidylglycerophosphate ditetradec-7-enoyl => Phosphate + H+ + Phosphatidylglycerol ditetradec-7-enoyl  (periplasm)
   Genes: pgpA [PA4050]
   Note: PROTEIN_ASSOCIATION: PgpA
PROTEIN_CLASS: 3.1.3.27
SOURCE: Curation
DGR: null
DGR_ERROR: null
KEGG: null
METACYC: null
BIGG: null
IMO1056: null
KEGG_PATHWAY: null
METACYC_PATHWAY: null
MODELSEED_PATHWAY: null
REFERENCES: null

397. Lysophospholipase L2 (2-acylglycerophosphocholine, n-C141) (rxn99173)
   H2O + 2-Acyl-sn-glycero-3-phosphocholine tetradec-7-enoyl => H+ + Glycerophosphocholine + tetradecenoate  (cytosol)
   Genes: (PA0308) or (PA3301)
   Note: PROTEIN_ASSOCIATION: PA0308 or PA3301
PROTEIN_CLASS: 3.1.1.5
SOURCE: Curation
DGR: null
DGR_ERROR: null
KEGG: null
METACYC: null
BIGG: null
IMO1056: null
KEGG_PATHWAY: null
METACYC_PATHWAY: null
MODELSEED_PATHWAY: null
REFERENCES: null

398. Phospholipase A1 (phosphatidylcholine) (periplasm) (rxn99175)
   H2O + 1,2-Ditetradec-7-enoyl-sn-glycero-3-phosphocholine => H+ + tetradecenoate + 2-Acyl-sn-glycero-3-phosphocholine tetradec-7-enoyl  (periplasm)
   Genes: (PA1615) or (PA2155) or (PA2949) or (PA4339)
   Note: PROTEIN_ASSOCIATION: PA1615 or PA2155 or PA2949 or PA4339
PROTEIN_CLASS: null
SOURCE: Curation
DGR: null
DGR_ERROR: null
KEGG: null
METACYC: null
BIGG: null
IMO1056: null
KEGG_PATHWAY: null
METACYC_PATHWAY: null
MODELSEED_PATHWAY: null
REFERENCES: null

399. Phospholipase A2 (phosphatidylcholine) (periplasm) (rxn99176)
   H2O + 1,2-Ditetradec-7-enoyl-sn-glycero-3-phosphocholine => H+ + tetradecenoate + 1-Acyl-sn-glycero-3-phosphocholine tetradec-7-enoyl  (periplasm)
   Genes: (PA1615) or (PA2155) or (PA2949) or (PA4339)
   Note: PROTEIN_ASSOCIATION: PA1615 or PA2155 or PA2949 or PA4339
PROTEIN_CLASS: null
SOURCE: Curation
DGR: null
DGR_ERROR: null
KEGG: null
METACYC: null
BIGG: null
IMO1056: null
KEGG_PATHWAY: null
METACYC_PATHWAY: null
MODELSEED_PATHWAY: null
REFERENCES: null

400. Lysophospholipase L1 (2-acylglycerophosphocholine, n-C141) (periplasm) (rxn99177)
   H2O + 1-Acyl-sn-glycero-3-phosphocholine tetradec-7-enoyl => H+ + Glycerophosphocholine + tetradecenoate  (periplasm)
   Genes: tesA [PA2856]
   Note: PROTEIN_ASSOCIATION: TesA
PROTEIN_CLASS: 3.1.1.5
SOURCE: Curation
DGR: null
DGR_ERROR: null
KEGG: null
METACYC: null
BIGG: null
IMO1056: null
KEGG_PATHWAY: null
METACYC_PATHWAY: null
MODELSEED_PATHWAY: null
REFERENCES: null

401. Phospholipase A1 (phosphatidylethanolamine) (periplasm) (rxn99188)
   H2O + phosphatidylethanolamine dihexadec-9enoyl => H+ + hexadecenoate + 2-Acyl-sn-glycero-3-phosphoethanolamine hexadec-9-enoyl  (periplasm)
   Genes: (PA1615) or (PA2155) or (PA2949) or (PA4339)
   Note: PROTEIN_ASSOCIATION: PA1615 or PA2155 or PA2949 or PA4339
PROTEIN_CLASS: null
SOURCE: Curation
DGR: null
DGR_ERROR: null
KEGG: null
METACYC: null
BIGG: null
IMO1056: null
KEGG_PATHWAY: null
METACYC_PATHWAY: null
MODELSEED_PATHWAY: null
REFERENCES: null

402. Phospholipase A2 (phosphatidylethanolamine) (periplasm) (rxn99189)
   H2O + phosphatidylethanolamine dihexadec-9enoyl => H+ + hexadecenoate + 1-Acyl-sn-glycero-3-phosphoethanolamine hexadec-9-enoyl  (periplasm)
   Genes: (PA1615) or (PA2155) or (PA2949) or (PA4339)
   Note: PROTEIN_ASSOCIATION: PA1615 or PA2155 or PA2949 or PA4339
PROTEIN_CLASS: null
SOURCE: Curation
DGR: null
DGR_ERROR: null
KEGG: null
METACYC: null
BIGG: null
IMO1056: null
KEGG_PATHWAY: null
METACYC_PATHWAY: null
MODELSEED_PATHWAY: null
REFERENCES: null

403. Lysophospholipase L1 (2-acylglycerophosphoethanolamine, n-C161) (periplasm) (rxn99180)
   H2O + 1-Acyl-sn-glycero-3-phosphoethanolamine hexadec-9-enoyl => H+ + Glycerophosphoethanolamine + hexadecenoate  (periplasm)
   Genes: tesA [PA2856]
   Note: PROTEIN_ASSOCIATION: TesA
PROTEIN_CLASS: 3.1.1.5
SOURCE: Curation
DGR: null
DGR_ERROR: null
KEGG: null
METACYC: null
BIGG: null
IMO1056: null
KEGG_PATHWAY: null
METACYC_PATHWAY: null
MODELSEED_PATHWAY: null
REFERENCES: null

404. Cardiolipin hydrolase (periplasm, n-C16:1) (periplasm) (rxn99197)
   H2O + cardiolipin tetrahexadec-9-enoyl => H+ + 1,2-dihexadec-9-enoyl-sn-glycerol 3-phosphate + Phosphatidylglycerol dihexadec-9-enoyl  (periplasm)
   Genes: PA3727
   Note: PROTEIN_ASSOCIATION: PA3727
PROTEIN_CLASS: 3.1.3.4
SOURCE: Curation
DGR: null
DGR_ERROR: null
KEGG: null
METACYC: null
BIGG: null
IMO1056: null
KEGG_PATHWAY: null
METACYC_PATHWAY: null
MODELSEED_PATHWAY: null
REFERENCES: null

405. Phospholipase A1 (1,2-dihexadec-9-enoylanoyl-sn-glycerol 3-phosphate) (periplasm) (rxn99186)
   H2O + 1,2-dihexadec-9-enoyl-sn-glycerol 3-phosphate => H+ + hexadecenoate + 2-hexadec-9-enoyl-sn-glycerol 3-phosphate  (periplasm)
   Genes: (PA1615) or (PA2155) or (PA2949) or (PA4339)
   Note: PROTEIN_ASSOCIATION: PA1615 or PA2155 or PA2949 or PA4339
PROTEIN_CLASS: null
SOURCE: Curation
DGR: null
DGR_ERROR: null
KEGG: null
METACYC: null
BIGG: null
IMO1056: null
KEGG_PATHWAY: null
METACYC_PATHWAY: null
MODELSEED_PATHWAY: null
REFERENCES: null

406. Phospholipase A2 (1,2-dihexadec-9-enoylanoyl-sn-glycerol 3-phosphate) (periplasm) (rxn99187)
   H2O + 1,2-dihexadec-9-enoyl-sn-glycerol 3-phosphate => H+ + hexadecenoate + 1-hexadec-9-enoyl-sn-glycerol 3-phosphate  (periplasm)
   Genes: (PA1615) or (PA2155) or (PA2949) or (PA4339)
   Note: PROTEIN_ASSOCIATION: PA1615 or PA2155 or PA2949 or PA4339
PROTEIN_CLASS: null
SOURCE: Curation
DGR: null
DGR_ERROR: null
KEGG: null
METACYC: null
BIGG: null
IMO1056: null
KEGG_PATHWAY: null
METACYC_PATHWAY: null
MODELSEED_PATHWAY: null
REFERENCES: null

407. Lysophospholipase L1 (2-acylglycerophosphotidate, n-C161) (periplasm) (rxn99179)
   H2O + 1-hexadec-9-enoyl-sn-glycerol 3-phosphate => H+ + Glycerol-3-phosphate + hexadecenoate  (periplasm)
   Genes: tesA [PA2856]
   Note: PROTEIN_ASSOCIATION: TesA
PROTEIN_CLASS: 3.1.1.5
SOURCE: Curation
DGR: null
DGR_ERROR: null
KEGG: null
METACYC: null
BIGG: null
IMO1056: null
KEGG_PATHWAY: null
METACYC_PATHWAY: null
MODELSEED_PATHWAY: null
REFERENCES: null

408. Phosphatidate phosphatase (periplasm, n-C16:1) (rxn99196)
   H2O + 1,2-dihexadec-9-enoyl-sn-glycerol 3-phosphate => Phosphate + H+ + 1,2-Diacyl-sn-glycerol dihexadec-9-enoyl  (periplasm)
   Genes: PA0190
   Note: PROTEIN_ASSOCIATION: PA0190
PROTEIN_CLASS: 3.1.3.4
SOURCE: Curation
DGR: null
DGR_ERROR: null
KEGG: null
METACYC: null
BIGG: null
IMO1056: null
KEGG_PATHWAY: null
METACYC_PATHWAY: null
MODELSEED_PATHWAY: null
REFERENCES: null

409. Phosphatidylglycerol phosphate phosphatase (n-C16:1) (periplasm) (rxn99198)
   H2O + Phosphatidylglycerophosphate dihexadec-9-enoyl => Phosphate + H+ + Phosphatidylglycerol dihexadec-9-enoyl  (periplasm)
   Genes: pgpA [PA4050]
   Note: PROTEIN_ASSOCIATION: PgpA
PROTEIN_CLASS: 3.1.3.27
SOURCE: Curation
DGR: null
DGR_ERROR: null
KEGG: null
METACYC: null
BIGG: null
IMO1056: null
KEGG_PATHWAY: null
METACYC_PATHWAY: null
MODELSEED_PATHWAY: null
REFERENCES: null

410. Lysophospholipase L2 (2-acylglycerophosphocholine, n-C161) (rxn99203)
   H2O + 2-Acyl-sn-glycero-3-phosphocholine hexadec-9-enoyl => H+ + Glycerophosphocholine + hexadecenoate  (cytosol)
   Genes: (PA0308) or (PA3301)
   Note: PROTEIN_ASSOCIATION: PA0308 or PA3301
PROTEIN_CLASS: 3.1.1.5
SOURCE: Curation
DGR: null
DGR_ERROR: null
KEGG: null
METACYC: null
BIGG: null
IMO1056: null
KEGG_PATHWAY: null
METACYC_PATHWAY: null
MODELSEED_PATHWAY: null
REFERENCES: null

411. Phospholipase A1 (phosphatidylcholine) (periplasm) (rxn99205)
   H2O + 1,2-Dihexadec-9-enoyl-sn-glycero-3-phosphocholine => H+ + hexadecenoate + 2-Acyl-sn-glycero-3-phosphocholine hexadec-9-enoyl  (periplasm)
   Genes: (PA1615) or (PA2155) or (PA2949) or (PA4339)
   Note: PROTEIN_ASSOCIATION: PA1615 or PA2155 or PA2949 or PA4339
PROTEIN_CLASS: null
SOURCE: Curation
DGR: null
DGR_ERROR: null
KEGG: null
METACYC: null
BIGG: null
IMO1056: null
KEGG_PATHWAY: null
METACYC_PATHWAY: null
MODELSEED_PATHWAY: null
REFERENCES: null

412. Phospholipase A2 (phosphatidylcholine) (periplasm) (rxn99206)
   H2O + 1,2-Dihexadec-9-enoyl-sn-glycero-3-phosphocholine => H+ + hexadecenoate + 1-Acyl-sn-glycero-3-phosphocholine hexadec-9-enoyl  (periplasm)
   Genes: (PA1615) or (PA2155) or (PA2949) or (PA4339)
   Note: PROTEIN_ASSOCIATION: PA1615 or PA2155 or PA2949 or PA4339
PROTEIN_CLASS: null
SOURCE: Curation
DGR: null
DGR_ERROR: null
KEGG: null
METACYC: null
BIGG: null
IMO1056: null
KEGG_PATHWAY: null
METACYC_PATHWAY: null
MODELSEED_PATHWAY: null
REFERENCES: null

413. Lysophospholipase L1 (2-acylglycerophosphocholine, n-C161) (periplasm) (rxn99207)
   H2O + 1-Acyl-sn-glycero-3-phosphocholine hexadec-9-enoyl => H+ + Glycerophosphocholine + hexadecenoate  (periplasm)
   Genes: tesA [PA2856]
   Note: PROTEIN_ASSOCIATION: TesA
PROTEIN_CLASS: 3.1.1.5
SOURCE: Curation
DGR: null
DGR_ERROR: null
KEGG: null
METACYC: null
BIGG: null
IMO1056: null
KEGG_PATHWAY: null
METACYC_PATHWAY: null
MODELSEED_PATHWAY: null
REFERENCES: null

414. Phospholipase A1 (phosphatidylethanolamine) (periplasm) (rxn99218)
   H2O + phosphatidylethanolamine dioctadec-11-enoyl => H+ + octadecenoate + 2-Acyl-sn-glycero-3-phosphoethanolamine octadec-11-enoyl  (periplasm)
   Genes: (PA1615) or (PA2155) or (PA2949) or (PA4339)
   Note: PROTEIN_ASSOCIATION: PA1615 or PA2155 or PA2949 or PA4339
PROTEIN_CLASS: null
SOURCE: Curation
DGR: null
DGR_ERROR: null
KEGG: null
METACYC: null
BIGG: null
IMO1056: null
KEGG_PATHWAY: null
METACYC_PATHWAY: null
MODELSEED_PATHWAY: null
REFERENCES: null

415. Phospholipase A2 (phosphatidylethanolamine) (periplasm) (rxn99219)
   H2O + phosphatidylethanolamine dioctadec-11-enoyl => H+ + octadecenoate + 1-Acyl-sn-glycero-3-phosphoethanolamine octadec-11-enoyl  (periplasm)
   Genes: (PA1615) or (PA2155) or (PA2949) or (PA4339)
   Note: PROTEIN_ASSOCIATION: PA1615 or PA2155 or PA2949 or PA4339
PROTEIN_CLASS: null
SOURCE: Curation
DGR: null
DGR_ERROR: null
KEGG: null
METACYC: null
BIGG: null
IMO1056: null
KEGG_PATHWAY: null
METACYC_PATHWAY: null
MODELSEED_PATHWAY: null
REFERENCES: null